Flavonoid, isoflavonoid, and polyphenol metabolism in Escherichia coli FRIK920
Subsystem of AGORA2 Escherichia coli FRIK920, a genome-scale metabolic model of Escherichia coli FRIK920, version 2.01. It holds 24 reactions and 21 genes.

- S-Adenosyl-L-methionine + zymosterol ⇌ S-Adenosyl-L-homocysteine + Fecosterol + proton in the cytosol. S-Adenosyl-L-methionine:zymosterol C-methyltransferase, encoded by WP_000816232.1 or ECFRIK920_RS21105.
- S-Adenosyl-L-methionine + Cycloartenol ⇌ 24-Methylenecycloartanol + S-Adenosyl-L-homocysteine + proton in the cytosol. S-Adenosyl-L-methionine: Cycloartenol Methyltransferase, encoded by ECFRIK920_RS21105 or WP_000816232.1.
- Protein N6,N6-dimethyl-L-lysine + S-Adenosyl-L-methionine ⇌ Protein N6,N6,N6-trimethyl-L-lysine + S-Adenosyl-L-homocysteine in the cytosol. S-Adenosyl-L-methionine:cytochrome-c-L-lysine N6-methyltransferase, encoded by ECFRIK920_RS17280.
- S-Adenosyl-L-methionine + Calmodulin L-lysine ⇌ S-Adenosyl-L-homocysteine + Calmodulin N6-methyl-L-lysine + proton in the cytosol. S-Adenosyl-L-methionine:calmodulin-L-lysine N6-methyltransferase, encoded by ECFRIK920_RS17280.
- 16-Methoxy-2,3-dihydro-3-hydroxytabersonine + S-Adenosyl-L-methionine ⇌ S-Adenosyl-L-homocysteine + Deacetoxyvindoline + proton in the cytosol. S-adenosyl-L-methionine:16-methoxy-2,3-dihydro-3-hydroxytabersonine N-methyltransferase, encoded by WP_000805473.1 or ECFRIK920_RS02160.
- S-Adenosyl-L-methionine + Apigenin ⇌ Acacetin + S-Adenosyl-L-homocysteine + proton in the cytosol. S-Adenosyl-L-methionine:5,7,4-trihydroxyflavone 4-O-methyltransferase, encoded by WP_000098902.1 or ECFRIK920_RS12755.
- Caffeoyl-CoA + Pelargonidin 3,5-di-beta-D-glucoside ⇌ Coenzyme A + proton + Pelargonidin 3-glucoside 5-caffeoylglucoside in the cytosol. hydroxycinnamoyl-CoA:anthocyanidin 3,5-diglucoside 5-O-glucoside-6-O-hydroxycinnamoyltransferase, encoded by ECFRIK920_RS29640.
- Caffeoyl-CoA + Delphinidin 3,5-diglucoside ⇌ Coenzyme A + Delphinidin 3-glucoside 5-caffoyl-glucoside + proton in the cytosol. hydroxycinnamoyl-CoA:anthocyanidin 3,5-diglucoside 5-O-glucoside-6-O-hydroxycinnamoyltransferase, encoded by ECFRIK920_RS29640.
- 4-coumaroyl-CoA(4-) + Pelargonidin 3,5-di-beta-D-glucoside ⇌ Pelargonidin 3-O-beta-D-glucoside 5-O-(6-coumaroyl-beta-D-glucoside) + Coenzyme A in the cytosol. hydroxycinnamoyl-CoA:anthocyanidin 3,5-diglucoside 5-O-glucoside-6-O-hydroxycinnamoyltransferase, encoded by ECFRIK920_RS29640.
- 4-coumaroyl-CoA(4-) + Delphinidin 3,5-diglucoside ⇌ Delphinidin 3-O-beta-D-glucoside 5-O-(6-coumaroyl-beta-D-glucoside) + Coenzyme A in the cytosol. hydroxycinnamoyl-CoA:anthocyanidin 3,5-diglucoside 5-O-glucoside-6-O-hydroxycinnamoyltransferase, encoded by ECFRIK920_RS29640.
- Caffeoyl-CoA + Cyanin ⇌ Cyanidin 3-glucoside 5-caffeoylglucoside + Coenzyme A + proton in the cytosol. hydroxycinnamoyl-CoA:anthocyanidin 3,5-diglucoside 5-O-glucoside-6-O-hydroxycinnamoyltransferase, encoded by ECFRIK920_RS29640.
- 4-coumaroyl-CoA(4-) + Cyanin ⇌ Cyanidin 3-O-beta-D-glucoside 5-O-(6-coumaroyl-beta-D-glucoside) + Coenzyme A in the cytosol. hydroxycinnamoyl-CoA:anthocyanidin 3,5-diglucoside 5-O-glucoside-6-O-hydroxycinnamoyltransferase, encoded by ECFRIK920_RS29640.
- Kievitone hydrate ⇌ Water + Kievitone in the cytosol. Kievitone-hydrate hydro-lyase, encoded by ECFRIK920_RS11105.
- 4-Methylumbelliferyl acetate + Water ⇌ Acetate + proton + Hymecromone in the cytosol. 4-Methylumbelliferyl-acetate acylhydrolase, encoded by WP_000801803.1 or ECFRIK920_RS04250.
- anthranilate + Malonyl-CoA ⇌ Coenzyme A + N-Malonylanthranilate in the cytosol. Malonyl-CoA:anthranilate N-malonyltransferase, encoded by ECFRIK920_RS02315 or WP_001186649.1.
- Nicotinamide adenine dinucleotide + (R)-Mandelate ⇌ Benzoylformate + proton + Nicotinamide adenine dinucleotide - reduced in the cytosol. (R)-mandelate:NAD+ 2-oxidoreductase, encoded by ECFRIK920_RS24165 or WP_000799956.1.
- proton + Orsellinate ⇌ Carbon dioxide + Orcinol in the cytosol. Orsellinate carboxy-lyase, encoded by WP_000863205.1.
- O2 + Quercetin ⇌ 2-Protocatechoylphloroglucinolcarboxylate + carbon monoxide in the cytosol. quercetin:oxygen 2,3-oxidoreductase (decyclizing), encoded by WP_000639806.1.
- Water + Nicotinamide adenine dinucleotide + (R)-(+)-Citronellal ⇌ Citronellate + 2 proton + Nicotinamide adenine dinucleotide - reduced in the cytosol. (R)-(+)-Citronellal:NAD+ Oxidoreductase, encoded by ECFRIK920_RS24165 or WP_000799956.1.
- Water + Nicotinamide adenine dinucleotide + (S)-3,7-Dimethyloct-6-enal ⇌ Citronellate + 2 proton + Nicotinamide adenine dinucleotide - reduced in the cytosol. (S)-(-)-Citronellal:NAD+ Oxidoreductase, encoded by ECFRIK920_RS24165 or WP_000799956.1.
- Nicotinamide adenine dinucleotide phosphate + Thiomorpholine 3-carboxylate ⇌ 3,4-Dehydrothiomorpholine-3-carboxylate + proton + Nicotinamide adenine dinucleotide phosphate - reduced in the cytosol. thiomorpholine-3-carboxylate:NADP+ 5,6-oxidoreductase, encoded by WP_001028095.1 or ECFRIK920_RS06880.
- Nicotinamide adenine dinucleotide + Thiomorpholine 3-carboxylate ⇌ 3,4-Dehydrothiomorpholine-3-carboxylate + proton + Nicotinamide adenine dinucleotide - reduced in the cytosol. thiomorpholine-3-carboxylate:NAD+ 5,6-oxidoreductase, encoded by WP_001028095.1 or ECFRIK920_RS06880.
- Violaxanthin ⇌ Neoxanthin in the cytosol. violaxanthin-neoxanthin isomerase (epoxide-opening), encoded by ECFRIK920_RS05620 or ECFRIK920_RS01415.
- 9-cis-Neoxanthin ⇌ 9-cis-Violaxanthin in the cytosol. violaxanthin-neoxanthin isomerase (epoxide-opening), encoded by ECFRIK920_RS01415 or ECFRIK920_RS05620.